Protein export - Enterobacter sp. JBIWA008
KEGG pathway env03060
Organism: Enterobacter sp. JBIWA008 (Prokaryotes > Bacteria > Enterobacteria > Enterobacter)
Genes are placed on KEGG's reference pathway by orthology. The organism may not use every step.
Only part of this genome's gene assignments is listed here.
Class: Genetic Information Processing > Folding, sorting and degradation

The protein export is the active transport of proteins from the cytoplasm to the exterior of the cell, or to the periplasmic compartment in Gram-negative bacteria. The sec dependent pathway is the general protein export system that transports newly synthesized proteins into or across the cell membrane. The translocation channel is formed from a conserved trimeric membrane protein complex, called the Sec61/SecY complex. The twin-arginine translocation (Tat) pathway is another protein transport system that transports folded proteins in bacteria, archaea, and chloroplasts. Many Tat systems comprise three functionally different membrane proteins, TatA, TatB, and TatC, but TatA and TatE seem to have overlapping functions, with TatA having by far the more important role.

## Genes
- ffs (KGP24_05410): signal recognition particle 4.5S RNA [K01983]
- secE (KGP24_01260): preprotein translocase subunit SecE [K03073]
- secF (KGP24_05175): preprotein translocase subunit SecF [K03074]
- secG (KGP24_20605): preprotein translocase subunit SecG [K03075]
- secY (KGP24_21225): preprotein translocase subunit SecY [K03076]
- lspA (KGP24_03515): signal peptidase II [K03101; EC 3.4.23.36]
- ftsY (KGP24_01570): fused signal recognition particle receptor [K03110]
- tatA (KGP24_22145): sec-independent protein translocase protein TatA [K03116]
- tatB (KGP24_22140): sec-independent protein translocase protein TatB [K03117]
- tatC (KGP24_22135): sec-independent protein translocase protein TatC [K03118]
- yajC (KGP24_05165): preprotein translocase subunit YajC [K03210]
- tatE (KGP24_06480): sec-independent protein translocase protein TatE [K03425]
- secM (KGP24_03845): secretion monitor [K13301]
